Cysteine and methionine metabolism in Rhodotorula toruloides
Subsystem of rhtoGEM (SysBioChalmers/workshops), a genome-scale metabolic model of Rhodotorula toruloides. It holds 51 reactions and 34 genes.

reaction | equation | compartment | EC | gene rule | PMID
2,3-diketo-5-methylthio-1-phosphopentane degradation reaction | 5-(methylsulfanyl)-2,3-dioxopentyl phosphate + 3 H2O => 4-methylthio-2-oxobutanoate + formate + 6 H+ + phosphate | cytoplasm | 1.13.11.54, 3.1.3.77 | RHTO_05673 | -
2-oxo-4-methyl-3-carboxypentanoate decarboxylation | (2S)-2-isopropyl-3-oxosuccinate + H+ => 4-methyl-2-oxopentanoate + carbon dioxide | cytoplasm | 2.6.1.42 | RHTO_05760 or RHTO_08045 | -
leucine transaminase | 2-oxoglutarate + L-leucine <=> 4-methyl-2-oxopentanoate + L-glutamate | cytoplasm | 2.6.1.42 | RHTO_05760 or RHTO_08045 | -
2-aminoadipate transaminase | 2-oxoadipic acid + L-glutamate <=> 2-oxoglutarate + L-2-aminoadipate | cytoplasm | 2.6.1.39, 2.6.1.57, 2.6.1.7 | RHTO_07353 | -
aspartate transaminase | 2-oxoglutarate + L-aspartate <=> L-glutamate + oxaloacetate | cytoplasm | 2.6.1.1 | RHTO_00425 or RHTO_01027 | -
gamma-glutamylcysteine synthetase | ATP + L-cysteine + L-glutamate => ADP + H+ + L-gamma-glutamyl-L-cysteine + phosphate | cytoplasm | 6.3.2.2 | RHTO_06095 | -
glutathione synthetase | ATP + L-gamma-glutamyl-L-cysteine + L-glycine => ADP + glutathione + H+ + phosphate | cytoplasm | 6.3.2.3 | RHTO_07794 | -
isoleucine transaminase | 2-oxoglutarate + L-isoleucine <=> (S)-3-methyl-2-oxopentanoate + L-glutamate | cytoplasm | 2.6.1.42 | RHTO_05760 or RHTO_08045 | -
phenylalanine transaminase | 2-oxoglutarate + L-phenylalanine <=> keto-phenylpyruvate + L-glutamate | cytoplasm | 2.6.1.39, 2.6.1.57 | RHTO_00143 or RHTO_01136 or RHTO_07034 | -
tyrosine transaminase | 3-(4-hydroxyphenyl)pyruvate + L-glutamate <=> 2-oxoglutarate + L-tyrosine | cytoplasm | 2.6.1.39, 2.6.1.57 | RHTO_00143 or RHTO_01136 or RHTO_07034 | -
L-erythro-4-hydroxyglutamate:2-oxoglutarate aminotransferase | 2-oxoglutarate + erythro-4-hydroxy-L-glutamic acid => 4-hydroxy-2-oxoglutarate + L-glutamate | cytoplasm | 2.6.1.1 | RHTO_00425 or RHTO_01027 | -
valine transaminase | 2-oxoglutarate + L-valine <=> 3-methyl-2-oxobutanoate + L-glutamate | cytoplasm | 2.6.1.42 | RHTO_05760 or RHTO_08045 | -
tryptophan transaminase | 2-oxoglutarate + L-tryptophan => indole-3-pyruvate + L-glutamate | cytoplasm | 2.6.1.39, 2.6.1.57 | RHTO_00143 or RHTO_01136 or RHTO_07034 | -
malate dehydrogenase, cytoplasmic | (S)-malate + NAD <=> H+ + NADH + oxaloacetate | cytoplasm | 1.1.1.37 | RHTO_03745 or RHTO_04363 | -
2-oxo-4-methyl-3-carboxypentanoate decarboxylation | (2S)-2-isopropyl-3-oxosuccinate + H+ => 4-methyl-2-oxopentanoate + carbon dioxide | mitochondrion | 2.6.1.42 | RHTO_05760 or RHTO_08045 | -
leucine transaminase | 2-oxoglutarate + L-leucine <=> 4-methyl-2-oxopentanoate + L-glutamate | mitochondrion | 2.6.1.42 | RHTO_05760 or RHTO_08045 | -
aspartate transaminase | L-glutamate + oxaloacetate => 2-oxoglutarate + L-aspartate | mitochondrion | 2.6.1.1 | RHTO_01027 | -
isoleucine transaminase | 2-oxoglutarate + L-isoleucine <=> (S)-3-methyl-2-oxopentanoate + L-glutamate | mitochondrion | 2.6.1.42 | RHTO_05760 or RHTO_08045 | -
valine transaminase, mitochondiral | 2-oxoglutarate + L-valine <=> 3-methyl-2-oxobutanoate + L-glutamate | mitochondrion | 2.6.1.42 | RHTO_05760 or RHTO_08045 | -
L-erythro-4-hydroxyglutamate:2-oxoglutarate aminotransferase | 2-oxoglutarate + erythro-4-hydroxy-L-glutamic acid => 4-hydroxy-2-oxoglutarate + L-glutamate | mitochondrion | 2.6.1.1 | RHTO_01027 | -
aspartate kinase | ATP + L-aspartate => 4-phospho-L-aspartate + ADP | cytoplasm | 2.7.2.4 | RHTO_08097 | -
aspartate-semialdehyde dehydrogenase | 4-phospho-L-aspartate + H+ + NADPH => L-aspartate 4-semialdehyde + NADP(+) + phosphate | cytoplasm | 1.2.1.11 | RHTO_06811 | -
homoserine dehydrogenase (NADH) | H+ + L-aspartate 4-semialdehyde + NADH => L-homoserine + NAD | cytoplasm | 1.1.1.3 | RHTO_05602 or RHTO_05802 | -
homoserine O-trans-acetylase | acetyl-CoA + L-homoserine => coenzyme A + O-acetyl-L-homoserine | cytoplasm | 2.3.1.31 | RHTO_02871 or RHTO_04917 | -
cystathionine gamma-synthase | L-cysteine + O-acetyl-L-homoserine => acetate + H+ + L-cystathionine | cytoplasm | 2.5.1.48 | RHTO_00815 | -
cystathionine b-lyase | H2O + L-cystathionine => ammonium + L-homocysteine + pyruvate | cytoplasm | 4.4.1.8 | RHTO_02122 | -
5-methyltetrahydropteroyltriglutamate-homocysteine S-methyltransferase | 5-methyltetrahydropteroyltri-L-glutamic acid + L-homocysteine => L-methionine + tetrahydropteroyltri-L-glutamic acid | cytoplasm | 2.1.1.14 | RHTO_07691 | -
methionine adenosyltransferase | ATP + H2O + L-methionine => diphosphate + phosphate + S-adenosyl-L-methionine | cytoplasm | 2.5.1.6 | RHTO_07080 | -
adenosylmethionine decarboxylase | H+ + S-adenosyl-L-methionine => carbon dioxide + S-adenosylmethioninamine | cytoplasm | 4.1.1.50 | RHTO_05506 | -
spermidine synthase | putrescine + S-adenosylmethioninamine => 5'-S-methyl-5'-thioadenosine + H+ + spermidine | cytoplasm | 2.5.1.16 | RHTO_04540 | -
5'-methylthioadenosine phosphorylase | 5'-S-methyl-5'-thioadenosine + phosphate => adenine + S-methyl-5-thio-alpha-D-ribose 1-phosphate | cytoplasm | 2.4.2.28 | RHTO_05934 | -
spermine synthase | S-adenosylmethioninamine + spermidine => 5'-S-methyl-5'-thioadenosine + H+ + spermine | cytoplasm | 2.5.1.22 | RHTO_04540 | -
homocysteine S-methyltransferase | L-homocysteine + S-adenosyl-L-methionine => H+ + L-methionine + S-adenosyl-L-homocysteine | cytoplasm | 2.1.1.10 | RHTO_00071 | -
adenosylhomocysteinase | H2O + S-adenosyl-L-homocysteine => adenosine + L-homocysteine | cytoplasm | 3.3.1.1 | RHTO_01695 | -
cystathionine beta-synthase | L-homocysteine + L-serine => H2O + L-cystathionine | cytoplasm | 4.2.1.22 | RHTO_00024 | -
cystathionine g-lyase | H2O + L-cystathionine => 2-oxobutanoate + ammonium + L-cysteine | cytoplasm | 4.4.1.1 | RHTO_01498 or RHTO_02122 | -
O-succinylhomoserine lyase (L-cysteine) | L-cysteine + O-succinyl-L-homoserine <=> H+ + L-cystathionine + succinate | cytoplasm | 4.4.1.1 | RHTO_00815 or RHTO_01498 or RHTO_02122 | -
methionine synthase | 5-methyltetrahydrofolate + L-homocysteine => H+ + L-methionine + THF | cytoplasm | 2.1.1.14 | RHTO_07691 | -
O-acetylhomoserine (thiol)-lyase | methanethiol + O-acetyl-L-homoserine => acetate + H+ + L-methionine | cytoplasm | 2.5.1.47, 2.5.1.49 | RHTO_02616 | -
O-acetylhomoserine (thiol)-lyase | hydrogen sulfide + O-acetyl-L-homoserine => acetate + H+ + L-homocysteine | cytoplasm | 2.5.1.47, 2.5.1.49 | RHTO_02616 | -
homoserine dehydrogenase (NADP) | H+ + L-aspartate 4-semialdehyde + NADPH => L-homoserine + NADP(+) | cytoplasm | 1.1.1.3 | RHTO_05602 or RHTO_05802 | -
cysteine synthase | hydrogen sulfide + O-acetyl-L-serine => acetate + H+ + L-cysteine | cytoplasm | 2.5.1.47, 2.5.1.49 | RHTO_02616 | -
L-serine deaminase | L-serine => ammonium + pyruvate | cytoplasm | 4.3.1.17, 4.3.1.19 | RHTO_04169 | -
L-threonine deaminase | L-threonine => 2-oxobutanoate + ammonium | cytoplasm | 4.3.1.17, 4.3.1.19 | RHTO_04169 | -
malate dehydrogenase | (S)-malate + NAD <=> H+ + NADH + oxaloacetate | mitochondrion | 1.1.1.37 | RHTO_03745 or RHTO_04363 | -
malate dehydrogenase, peroxisomal | (S)-malate + NAD <=> H+ + NADH + oxaloacetate | peroxisome | 1.1.1.37 | RHTO_03745 or RHTO_04363 | -
aspartate transaminase | 2-oxoglutarate + L-aspartate <=> L-glutamate + oxaloacetate | peroxisome | 2.6.1.1 | RHTO_00425 or RHTO_01027 | -
tyrosine transaminase | 3-(4-hydroxyphenyl)pyruvate + L-glutamate => 2-oxoglutarate + L-tyrosine | peroxisome | 2.6.1.1 | RHTO_00425 or RHTO_01027 | -
L-erythro-4-hydroxyglutamate:2-oxoglutarate aminotransferase | 2-oxoglutarate + erythro-4-hydroxy-L-glutamic acid => 4-hydroxy-2-oxoglutarate + L-glutamate | peroxisome | 2.6.1.1 | RHTO_00425 or RHTO_01027 | -
purine-nucleoside phosphorylase | nicotinamide ribose + phosphate => alpha-D-ribose 1-phosphate(2-) + H+ + nicotinamide | cytoplasm | 2.4.2.1, 2.4.2.28, 3.2.2.3 | RHTO_04784 and RHTO_05934 and RHTO_05997 | -
L-Serine hydro-lyase | L-serine => dehydroalanine + H2O | cytoplasm | 4.3.1.17 | RHTO_04169 | -

Genes: RHTO_05673, RHTO_07353, RHTO_05760, RHTO_08045, RHTO_05934, RHTO_07691, RHTO_01695, RHTO_05506, RHTO_08097, RHTO_00425, RHTO_01027, RHTO_06811, RHTO_02122, RHTO_00024, RHTO_01498, RHTO_00815, RHTO_02616, RHTO_06095, RHTO_07794, RHTO_00071, RHTO_05602, RHTO_05802, RHTO_02871, RHTO_04917, RHTO_04169, RHTO_03745, RHTO_04363, RHTO_07080, RHTO_00143, RHTO_01136, RHTO_07034, RHTO_04784, RHTO_05997, RHTO_04540